SYNPD (opencobra/COBRA.papers): Pyrimidine catabolism
Organism: Homo sapiens
19 reactions and 18 genes.

1. D-3-Amino-Isobutanoate:Pyruvate Aminotransferase, Mitochondrial (D3AIBTm), EC 2.6.1.40
   Pyruvate + D-3-Amino-Isobutanoate ⇌ 2-Methyl-3-Oxopropanoate + L-Alanine  (mitochondrion)
   Genes: AGXT2
   Evidence: PMID 5773299

2. (R)-3-Amino-2-Methylpropanoate:2-Oxoglutarate Aminotransferase (r0483), EC 2.6.1.22
   2-Oxoglutarate + D-3-Amino-Isobutanoate ⇌ 2-Methyl-3-Oxopropanoate + L-Glutamate  (mitochondrion)
   Genes: ABAT
   Evidence: PMID 5773299

3. Dihydropyrimidinase (5, 6-Dihydrouracil) (DHPM1), EC 3.5.2.2
   H2O + 5,6-Dihydrouracil → H+ + N-Carbamoyl-Beta-Alaninate  (cytosol)
   Genes: DPYS or DPYSL3 or DPYSL2
   Evidence: PMID 8973361

4. Dihydrouracil Dehydrogenase (NADP) (DURAD), EC 1.3.1.2
   NADP+ + 5,6-Dihydrouracil ⇌ H+ + NADPH + Uracil  (cytosol)
   Genes: DPYD
   Evidence: PMID 1512248, 8221682
   Note: _01-26-05 IT based on Lu et al., JBC,1992,24,17102-17109

5. Pyrimidine-Nucleoside Phosphorylase (Uracil) (PYNP2r), EC 2.4.2.2
   Orthophosphate + Uridine ⇌ Uracil + Alpha-D-Ribose 1-Phosphate  (cytosol)
   Genes: UPP1 or UPP2 or UPP1
   Evidence: PMID 11278417, 12084455, 12849978, 7488099
   Note: JLR- added reversible form of PYNP2

6. 5, 6-Dihydrouracil:NAD+ Oxidoreductase (r0236), EC 1.3.1.1
   NAD+ + 5,6-Dihydrouracil → H+ + NADH + Uracil  (cytosol)
   Evidence: PMID 1260500

7. 5, 6-Dihydrothymine:NAD+ Oxidoreductase (r0331), EC 1.3.1.1
   H+ + NADH + Thymine → NAD+ + 5,6-Dihydrothymine  (mitochondrion)
   Evidence: PMID 1260500, 8615641

8. 5'-Nucleotidase (UMP) (NTD2), EC 3.1.3.5
   H2O + Uridine-5'-Monophosphate → Orthophosphate + Uridine  (cytosol)
   Genes: NT5C3A
   Evidence: PMID 11795870
   Note: Wide specificity for 5'-nucleotides Also see EC 3.1.3.31

9. 5'-Nucleotidase (CMP) (NTD4), EC 3.1.3.5
   H2O + Cytidine 5'-Monophosphate → Orthophosphate + Cytidine  (cytosol)
   Genes: NT5C3A or NT5C2 or NT5C1A or NT5C or NT5E or NT5C1B
   Evidence: PMID 11795870
   Note: Wide specificity for 5'-nucleotides Also see EC 3.1.3.31

10. 5'-Nucleotidase (dTMP) (NTD5), EC 3.1.3.5
   H2O + Deoxythymidine-5'-Phosphate → Orthophosphate + Thymidine  (cytosol)
   Genes: NT5C or NT5C2 or NT5C1A or NT5C3A or NT5E or NT5C1B
   Evidence: PMID 4291247
   Note: Wide specificity for 5'-nucleotides Also see EC 3.1.3.31. Not clear whether it is cytosolic but enzymes in this metabolism often are

11. Thymidine Phosphorylase (TMDPP), EC 2.4.2.4
   Orthophosphate + Thymidine ⇌ 2-Deoxy-D-Ribose 1-Phosphate + Thymine  (cytosol)
   Genes: TYMP
   Evidence: PMID 7028324, 718961, 9693094

12. 2-Deoxy-D-Ribose 1-Phosphate Phosphorylase (2DR1PP), EC 3.1.3.10
   H2O + 2-Deoxy-D-Ribose 1-Phosphate → Orthophosphate + 2-Deoxy-D-Ribose  (cytosol)
   Evidence: PMID 9693094

13. Dihydrothymin Dehydrogenase (NADP) (DURAD2), EC 1.3.1.2
   NADP+ + 5,6-Dihydrothymine ⇌ H+ + NADPH + Thymine  (cytosol)
   Genes: DPYD
   Evidence: PMID 1512248, 8221682
   Note: _01-26-05 IT based on Lu et al., JBC,1992,24,17102-17109

14. 5, 6-Dihydrothymine:NAD+ Oxidoreductase (r0330), EC 1.3.1.1
   H+ + NADH + Thymine → NAD+ + 5,6-Dihydrothymine  (cytosol)
   Evidence: PMID 1260500, 8615641

15. Dihydropyrimidinase (Dihydrothymine) (DHPM2), EC 3.5.2.2
   H2O + 5,6-Dihydrothymine → H+ + 3-Ureidoisobutyrate  (cytosol)
   Genes: DPYS
   Note: Also acts on dihydrothymine and hydantoin. Found not specific evidence in PubMed, but Dihydropyrimidinase is supposed to be in cytosol and catalyze this reaction. Old information

16. ATP:Deoxycitidine 5-Phosphotransferase (r0377), EC 2.7.1.74
   ATP + Deoxycytidine → H+ + ADP + Deoxycytidylic Acid  (cytosol)
   Genes: DCK
   Evidence: PMID 12036920, 1657002, 213049, 8399394, 9342341, 9593124

17. 5'-Nucleotidase (dCMP) (NTD3), EC 3.1.3.5
   H2O + Deoxycytidylic Acid → Orthophosphate + Deoxycytidine  (cytosol)
   Genes: NT5C1B or NT5C or NT5C1B or GUCA1A or NT5C1A or NT5C3A or NT5E
   Evidence: PMID 11133996
   Note: Wide specificity for 5'-nucleotides Also see EC 3.1.3.31

18. DCMP Deaminase (DCMPDA), EC 3.5.4.12
   H2O + H+ + Deoxycytidylic Acid ⇌ Ammonium + Deoxyuridine-5'-Monophosphate  (cytosol)
   Genes: DCTD
   Evidence: PMID 7642519, 7685356

19. 5'-Nucleotidase (dUMP) (NTD1), EC 3.1.3.5
   H2O + Deoxyuridine-5'-Monophosphate → Orthophosphate + Deoxyuridine  (cytosol)
   Genes: NT5C or NT5C3A
   Evidence: PMID 10899995
   Note: Wide specificity for 5'-nucleotides Also see EC 3.1.3.31

Genes: AGXT2, DPYS, DPYSL3, DPYSL2, DPYD, UPP1, UPP2, TYMP, DCK, ABAT, NT5C, NT5C3A, NT5C2, NT5C1A, NT5E, NT5C1B, GUCA1A, DCTD